AGORA2 Enterococcus faecalis B1933: Ubiquinone and other terpenoid-quinone biosynthesis
Organism: Enterococcus faecalis B1933
24 reactions and 11 genes.

reaction | equation | compartment | EC | gene rule | PMID
CHRPL: Chorismate pyruvate lyase | chorismate -> 4-hydroxybenzoate + Pyruvate | cytosol | 4.1.3.40 | - | -
HBZOPT: Hydroxybenzoate octaprenyltransferase | 4-hydroxybenzoate + all-trans-Octaprenyl diphosphate -> 3-Octaprenyl-4-hydroxybenzoate + Diphosphate | cytosol | 2.5.1.39 | - | -
OPHBDC: Octaprenyl-hydroxybenzoate decarboxylase | 3-Octaprenyl-4-hydroxybenzoate + H+ -> 2-Octaprenylphenol + CO2 | cytosol | 4.1.1.- | - | -
OPHHX3: 2-Octaprenylphenol hydroxylase (anaerobic) | 2-Octaprenylphenol + 2 ATP + 3 H2O + NAD+ -> 2-Octaprenyl-6-hydroxyphenol + 2 ADP + 3 H+ + NADH + 2 phosphate | cytosol | - | - | -
OHPHM: 2-octaprenyl-6-hydroxyphenol methylase | 2-Octaprenyl-6-hydroxyphenol + S-Adenosyl-L-methionine -> 2-Octaprenyl-6-methoxyphenol + S-Adenosyl-L-homocysteine + H+ | cytosol | 2.1.1.222, 2.1.1.64 | - | -
OMPHHX3: 2-octaprenyl-6-methoxyphenol hydroxylase (anaerobic) | 2-Octaprenyl-6-methoxyphenol + 2 ATP + 3 H2O + NAD+ -> 2-Octaprenyl-6-methoxy-1,4-benzoquinol + 2 ADP + 3 H+ + NADH + 2 phosphate | cytosol | 1.14.13.- | - | -
OMBZLM: 2-Octaprenyl-6-methoxy-benzoquinol methylase | 2-Octaprenyl-6-methoxy-1,4-benzoquinol + S-Adenosyl-L-methionine -> 2-Octaprenyl-3-methyl-6-methoxy- 1,4-benzoquinol + S-Adenosyl-L-homocysteine + H+ | cytosol | 2.1.1.201 | - | -
OMMBLHX3: 2-Octaprenyl-3-methyl-6-methoxy-1,4-benzoquinol hydroxylase (anaerobic) | 2-Octaprenyl-3-methyl-6-methoxy- 1,4-benzoquinol + 2 ATP + 3 H2O + NAD+ -> 2-Octaprenyl-3-methyl-5-hydroxy-6-methoxy-1,4-benzoquinol + 2 ADP + 3 H+ + NADH + 2 phosphate | cytosol | 1.14.13.- | - | -
DMQMT: 3-Dimethylubiquinonol 3-methyltransferase | 2-Octaprenyl-3-methyl-5-hydroxy-6-methoxy-1,4-benzoquinol + S-Adenosyl-L-methionine -> S-Adenosyl-L-homocysteine + H+ + Ubiquinol-8 | cytosol | 2.1.1.64 | - | -
AMMQT72: S-adenosylmethione,2-demthylmenaquinone methyltransferase (menaquinone 7) | S-Adenosyl-L-homocysteine + Menaquinol 7 + NADP+ -> 2-Demethylmenaquinone 7 + S-Adenosyl-L-methionine + NADPH | cytosol | - | - | -
DHNAOT7: 1,4-dihydroxy-2-naphthoate polyprenyltransferase | 2-Demethylmenaquinone 7 + CO2 + NADH + Diphosphate -> 1,4-Dihydroxy-2-naphthoate + all-trans-Heptaprenyl diphosphate + NAD+ | cytosol | 2.5.1.74 | - | -
DHNAOT: 1,4-dihydroxy-2-naphthoate octaprenyltransferase | 1,4-Dihydroxy-2-naphthoate + all-trans-Octaprenyl diphosphate -> 2-Demethylmenaquinone 8 + CO2 + H+ + Diphosphate | cytosol | - | 1157383.3.1978.peg or 1157383.3.3071.peg | -
AMMQT8r: S-adenosylmethione:2-demthylmenaquinone methyltransferase (menaquinone 8) | 2-Demethylmenaquinone 8 + S-Adenosyl-L-methionine <-> S-Adenosyl-L-homocysteine + H+ + Menaquinone 8 | cytosol | - | - | -
DHNAOT4: 1,4-dihydroxy-2-naphthoate octaprenyltransferase | 1,4-Dihydroxy-2-naphthoate + H+ + all-trans-Octaprenyl diphosphate -> 2-Demethylmenaquinol 8 + CO2 + Diphosphate | cytosol | 2.5.1.74 | - | -
AMMQLT8: S-adenosylmethione:2-demthylmenaquinole methyltransferase (menaquinone 8) | 2-Demethylmenaquinol 8 + S-Adenosyl-L-methionine -> S-Adenosyl-L-homocysteine + H+ + Menaquinol 8 | cytosol | 2.1.1.163 | - | -
2S6HCC: 2 succinyl 6 hydroxy 2 4 cyclohexadiene 1 carboxylate synthase | 2-Oxoglutarate + H+ + Isochorismate <-> 2-Succinyl-6-hydroxy-2,4-cyclohexadiene-1-carboxylate + CO2 + Pyruvate | cytosol | 4.2.99.20, 2.2.1.9 | - | -
SUCBZS: O-succinylbenzoate-CoA synthase | 2-Succinyl-6-hydroxy-2,4-cyclohexadiene-1-carboxylate -> H2O + o-Succinylbenzoate | cytosol | 4.2.1.- | 1157383.3.432.peg or 1157383.3.840.peg | -
SUCBZL: o-succinylbenzoate-CoA ligase | ATP + CoA + o-Succinylbenzoate -> AMP + Diphosphate + O-Succinylbenzoyl-CoA | cytosol | 6.2.1.26 | 1157383.3.428.peg | -
DHNAS: 1,4-dihydroxy-2-naphthoyl-CoA synthase | H+ + O-Succinylbenzoyl-CoA -> 1,4-Dihydroxy-2-naphthoyl-CoA + H2O | cytosol | - | SO9_RS06620 | -
NCOAH: 1,4-dihydroxy-2-naphthoyl-CoA hydrolase | 1,4-Dihydroxy-2-naphthoyl-CoA + H2O -> CoA + 1,4-Dihydroxy-2-naphthoate + H+ | cytosol | - | 1157383.3.426.peg | -
NPHS: naphthoate synthase | O-Succinylbenzoyl-CoA -> CoA + 1,4-Dihydroxy-2-naphthoate | cytosol | 4.1.3.36 | 1157383.3.427.peg | -
ICHORS: isochorismate synthase | chorismate <-> Isochorismate | cytosol | 5.4.99.6 | 1157383.3.429.peg | -
SEPHCHS: 2-succinyl-5-enolpyruvyl-6-hydroxy-3-cyclohexene-1-carboxylic-acid synthase | 2-Oxoglutarate + H+ + Isochorismate -> 2-Succinyl-5-enolpyruvyl-6-hydroxy-3-cyclohexene-1-carboxylate + CO2 | cytosol | 2.2.1.9 | 1157383.3.430.peg | -
SHCHCS3: 2-succinyl-6-hydroxy-2,4-cyclohexadiene-1-carboxylate synthase | 2-Succinyl-5-enolpyruvyl-6-hydroxy-3-cyclohexene-1-carboxylate -> 2-Succinyl-6-hydroxy-2,4-cyclohexadiene-1-carboxylate + Pyruvate | cytosol | 4.2.99.20 | 1157383.3.431.peg | -

Genes: 1157383.3.1978.peg, 1157383.3.3071.peg, SO9_RS06620, 1157383.3.429.peg, 1157383.3.426.peg, 1157383.3.427.peg, 1157383.3.430.peg, 1157383.3.431.peg, 1157383.3.428.peg, 1157383.3.432.peg, 1157383.3.840.peg